# phospholipid biosynthesis CL(15:0cyclo/15:0cyclo/18:1(9Z)/17:0cycw7c)

Organism: Pseudomonas aeruginosa PAO1
Source: PAMDB

## Proteins
Glycerol-3-phosphate acyltransferase (plsB, PA3673); Phosphatidylserine decarboxylase proenzyme (psd, PA4957)

## Metabolites
Coenzyme A; Phosphate; Dihydroxyacetone phosphate; L-Serine; Carbon dioxide; Water; NADP; NADPH; Pyrophosphate; Hydrogen Ion; PE(15:0/18:1(9Z)); PE(18:1(9Z)/15:0); Cytidine triphosphate; Cytidine monophosphate; Glycerol 3-phosphate; Stearoyl-CoA; Ethanolamine